Path2Models BMID000000141871: Glycolysis / Gluconeogenesis
Organism: Xenorhabdus bovienii (strain SS-2004)
39 reactions and 57 genes.
The model assigns no subsystems; reactions are grouped by the KEGG pathway of their KEGG reaction, so a group may be only a fragment of its pathway. Arrows are two-way because the pipeline did not curate directions.

1. D-fructose-1,6-bisphosphate D-glyceraldehyde-3-phosphate-lyase (glycerone-phosphate-forming) (MNXR2184_i), EC 4.1.2.13
   D-fructofuranose 1,6-bisphosphate(4-) <-> D-glyceraldehyde 3-phosphate + glycerone phosphate  (intracellular)
   Genes: XBJ1_3083 or MetaCyc_GHLH_3065_MONOMER

2. D-glyceraldehyde-3-phosphate:NAD+ oxidoreductase (phosphorylating) (MNXR2549_i), EC 1.2.1.12, 1.2.1.13, 1.2.1.59
   H(+) + NADH(2-) + 3-phosphonato-D-glyceroyl phosphate(4-) <-> D-glyceraldehyde 3-phosphate + NAD(+) + phosphate  (intracellular)
   Genes: XBJ1_2452 or MetaCyc_GHLH_2437_MONOMER

3. D-glyceraldehyde-3-phosphate aldose-ketose-isomerase (MNXR5115_i), EC 5.3.1.1
   glycerone phosphate <-> D-glyceraldehyde 3-phosphate  (intracellular)
   Genes: XBJ1_4297 or MetaCyc_GHLH_4300_MONOMER

4. D-glyceraldehyde-3-phosphate:NADP+ oxidoreductase (phosphorylating) (MNXR2550_i), EC 1.2.1.13, 1.2.1.59
   H(+) + 3-phosphonato-D-glyceroyl phosphate(4-) + NADPH <-> NADP(+) + D-glyceraldehyde 3-phosphate + phosphate  (intracellular)
   Genes: XBJ1_2452

5. D-glyceraldehyde 3-phosphate:NADP+ oxidoreductase (MNXR6972_i), EC 1.2.1.9
   H2O + NADP(+) + D-glyceraldehyde 3-phosphate <-> 2 H(+) + 3-phospho-D-glycerate + NADPH  (intracellular)
   Genes: MetaCyc_GHLH_3063_MONOMER

6. 2-Phospho-D-glycerate 2,3-phosphomutase (MNXR4195_i), EC 5.4.2.1, 5.4.2.4
   3-phospho-D-glycerate <-> 2-phospho-D-glycerate  (intracellular)
   Genes: XBJ1_1038 or XBJ1_3521 or MetaCyc_GHLH_1037_MONOMER or MetaCyc_GHLH_3517_MONOMER

7. 2-phospho-D-glycerate hydro-lyase (phosphoenolpyruvate-forming) (MNXR1898_i), EC 4.2.1.11
   H2O + phosphoenolpyruvate <-> 2-phospho-D-glycerate  (intracellular)
   Genes: XBJ1_3651 or MetaCyc_GHLH_3649_MONOMER

8. ATP:3-phospho-D-glycerate 1-phosphotransferase (MNXR4189_i), EC 2.7.2.3
   3-phosphonato-D-glyceroyl phosphate(4-) + ADP <-> 3-phospho-D-glycerate + ATP  (intracellular)
   Genes: XBJ1_3082 or MetaCyc_GHLH_3064_MONOMER

9. Ethanol:NADP+ oxidoreductase (MNXR649_i), EC 1.1.1.1, 1.1.1.184, 1.1.1.191, 1.1.1.2, 1.1.1.21, 1.1.1.215, 1.1.1.263, 1.1.1.265, 1.1.1.283, 1.1.1.71, 1.1.1.72, 1.1.1.79, 1.1.1.91
   H(+) + NADPH + acetaldehyde <-> ethanol + NADP(+)  (intracellular)
   Genes: XBJ1_0925 or XBJ1_2430 or XBJ1_3896

10. ethanol:NAD+ oxidoreductase (MNXR648_i), EC 1.1.1.1, 1.1.1.6, 1.1.1.71, 1.1.1.78
   H(+) + NADH(2-) + acetaldehyde <-> ethanol + NAD(+)  (intracellular)
   Genes: XBJ1_0925 or XBJ1_2430 or XBJ1_3896 or MetaCyc_GHLH_2416_MONOMER or MetaCyc_GHLH_3889_MONOMER

11. ethanol:cytochrome c oxidoreductase (MNXR59803_i), EC 1.1.2.8
   2 H(+) + 2 ferrocytochrome c + acetaldehyde <-> 2 ferricytochrome c + ethanol  (intracellular)
   Genes: XBJ1_0925 or XBJ1_2430 or XBJ1_3896

12. ethanol:cytochrome c oxidoreductase (MNXR61040_i), EC 1.1.2.7
   2 H(+) + 2 a reduced cytochrome cL + acetaldehyde <-> ethanol + 2 Cytochrome cL  (intracellular)
   Genes: XBJ1_0925 or XBJ1_2430 or XBJ1_3896

13. enzyme N6-(dihydrolipoyl)lysine:NAD+ oxidoreductase (MNXR60456_i), EC 1.8.1.4
   H(+) + NADH(2-) + Enzyme N6-(lipoyl)lysine <-> dihydrolipoylprotein + NAD(+)  (intracellular)
   Genes: XBJ1_3453 or XBJ1_1056 or XBJ1_1057 or XBJ1_3454 or XBJ1_3455

14. acetyl-CoA:enzyme N6-(dihydrolipoyl)lysine S-acetyltransferase (MNXR15075_i), EC 2.3.1.12
   dihydrolipoylprotein + acetyl-CoA(4-) <-> CoA + [Dihydrolipoyllysine-residue acetyltransferase] S-acetyldihydrolipoyllysine  (intracellular)
   Genes: XBJ1_3454 or XBJ1_3453 or XBJ1_3455

15. R03270 (MNXR59470_i), EC 1.2.4.1
   H(+) + [Dihydrolipoyllysine-residue acetyltransferase] S-acetyldihydrolipoyllysine + Thiamine diphosphate <-> 2-Hydroxyethyl-ThPP + Enzyme N6-(lipoyl)lysine  (intracellular)
   Genes: XBJ1_3455 or XBJ1_3453 or XBJ1_3454

16. pyruvate:thiamin diphosphate acetaldehydetransferase (decarboxylating) (MNXR59103_i), EC 1.2.4.1, 2.2.1.6, 4.1.1.1
   H(+) + H(+) + pyruvate + Thiamine diphosphate <-> CO(2) + 2-Hydroxyethyl-ThPP  (intracellular)
   Genes: XBJ1_3455 or XBJ1_3487 or XBJ1_3488 or XBJ1_4194 or XBJ1_4195 or XBJ1_3453 or XBJ1_3454 or MetaCyc_GHLH_3451_MONOMER

17. ATP:oxaloacetate carboxy-lyase (transphosphorylating;phosphoenolpyruvate-forming) (MNXR4383_i), EC 4.1.1.49
   CO(2) + ADP + phosphoenolpyruvate <-> ATP + oxaloacetate  (intracellular)
   Genes: XBJ1_0071 or XBJ1_4275 or MetaCyc_GHLH_70_MONOMER

18. GTP:oxaloacetate carboxy-lyase (adding GTP;phosphoenolpyruvate-forming) (MNXR55831_i), EC 4.1.1.32
   H(+) + oxaloacetate + GTP <-> CO(2) + GDP(2-) + phosphoenolpyruvate  (intracellular)
   Genes: XBJ1_0071 or XBJ1_4275

19. pyruvate:ferredoxin 2-oxidoreductase (CoA-acetylating) (MNXR56605_i), EC 1.2.7.-, 1.2.7.1
   H(+) + CO(2) + reduced ferredoxin + acetyl-CoA(4-) <-> CoA + oxidized ferredoxin + pyruvate  (intracellular)
   Genes: XBJ1_0821 or XBJ1_3453 or XBJ1_3454 or XBJ1_3455

20. ATP:pyruvate 2-O-phosphotransferase (MNXR4545_i), EC 2.7.1.40
   pyruvate + ATP <-> H(+) + ADP + phosphoenolpyruvate  (intracellular)
   Genes: XBJ1_2231 or XBJ1_2503 or XBJ1_3013 or XBJ1_2510 or MetaCyc_GHLH_2219_MONOMER or MetaCyc_GHLH_2490_MONOMER

21. ITP:oxaloacetate carboxy-lyase (adding ITP; phosphoenolpyruvate-forming) (MNXR57656_i), EC 4.1.1.32, 4.1.1.49
   H(+) + CO(2) + phosphoenolpyruvate + IDP <-> ITP(3-) + oxaloacetate  (intracellular)
   Genes: XBJ1_0071 or XBJ1_4275

22. (S)-Lactate:NAD+ oxidoreductase (MNXR3215_i), EC 1.1.1.27
   H(+) + NADH(2-) + pyruvate <-> (S)-lactate + NAD(+)  (intracellular)
   Genes: XBJ1_0639 or MetaCyc_GHLH_347_MONOMER

23. Acetaldehyde:NAD+ oxidoreductase (MNXR657_i), EC 1.17.1.4, 1.2.1.18, 1.2.1.19, 1.2.1.21, 1.2.1.22, 1.2.1.24, 1.2.1.28, 1.2.1.3, 1.2.1.31, 1.2.1.32, 1.2.1.36, 1.2.1.39, 1.2.1.41, 1.2.1.46, 1.2.1.47, 1.2.1.48, 1.2.1.5, 1.2.1.69, 1.2.1.8, 1.5.1.12
   H2O + acetaldehyde + NAD(+) <-> 2 H(+) + NADH(2-) + acetate  (intracellular)
   Genes: MetaCyc_GHLH_78_MONOMER

24. Acetate:CoA ligase (AMP-forming) (MNXR453_i), EC 6.2.1.1
   diphosphate(3-) + AMP + acetyl-CoA(4-) <-> CoA + acetate + ATP  (intracellular)
   Genes: XBJ1_0050 or MetaCyc_GHLH_51_MONOMER

25. Acetate:CoA ligase (ADP-forming) (MNXR9724_i), EC 6.2.1.13
   CoA + acetate + ATP <-> acetyl-CoA(4-) + ADP + phosphate  (intracellular)
   Genes: XBJ1_0050

26. ATP:D-fructose-6-phosphate 1-phosphotransferase (MNXR39694_i), EC 2.7.1.11
   H(+) + D-fructofuranose 1,6-bisphosphate(4-) + ADP <-> ATP + beta-D-fructofuranose 6-phosphate(2-)  (intracellular)
   Genes: XBJ1_4302 or XBJ1_0346 or MetaCyc_GHLH_4305_MONOMER

27. D-Fructose-1,6-bisphosphate 1-phosphohydrolase (MNXR39683_i), EC 3.1.3.11
   H2O + D-fructofuranose 1,6-bisphosphate(4-) <-> beta-D-fructofuranose 6-phosphate(2-) + phosphate  (intracellular)
   Genes: XBJ1_0346 or XBJ1_4302 or MetaCyc_GHLH_344_MONOMER

28. alpha-D-Glucose 6-phosphate ketol-isomerase (MNXR35757_i), EC 5.3.1.9
   beta-D-fructofuranose 6-phosphate(2-) <-> alpha-D-glucose 6-phosphate(2-)  (intracellular)
   Genes: XBJ1_4002 or MetaCyc_GHLH_3996_MONOMER

29. Protein-N(pai)-phosphohistidine:sugar N(pai)-phosphotransferase (MNXR15133_i), EC 2.7.1.69
   2 H(+) + alpha-D-glucose 6-phosphate(2-) + Protein histidine <-> D-glucopyranose + Protein N(pi)-phospho-L-histidine  (intracellular)
   Genes: XBJ1_3127

30. Protein-N(pai)-phosphohistidine:sugar N(pai)-phosphotransferase (MNXR15929_i), EC 2.7.1.69
   2 H(+) + arbutin 6-phosphate + Protein histidine <-> hydroquinone O-beta-D-glucopyranoside + Protein N(pi)-phospho-L-histidine  (intracellular)
   Genes: XBJ1_3127

31. Protein-N(pai)-phosphohistidine:sugar N(pai)-phosphotransferase (MNXR59641_i), EC 2.7.1.69
   2 H(+) + salicin-6-phosphate + Protein histidine <-> salicin + Protein N(pi)-phospho-L-histidine  (intracellular)
   Genes: XBJ1_3127

32. alpha-D-Glucose 1-phosphate 1,6-phosphomutase (MNXR34277_i), EC 5.4.2.10, 5.4.2.2, 5.4.2.5, 5.4.2.6, 5.4.2.8
   alpha-D-glucose 6-phosphate(2-) <-> alpha-D-glucose 1-phosphate(2-)  (intracellular)
   Genes: XBJ1_1074 or MetaCyc_GHLH_1073_MONOMER

33. alpha-D-Glucose 6-phosphate ketol-isomerase (MNXR6501_i), EC 5.1.3.15, 5.3.1.9
   alpha-D-glucose 6-phosphate(2-) <-> beta-D-glucose 6-phosphate(2-)  (intracellular)
   Genes: XBJ1_4002 or XBJ1_2453

34. D-glucose-6-phosphate aldose-ketose-isomerase (MNXR31472_i), EC 5.3.1.9
   beta-D-fructofuranose 6-phosphate(2-) <-> beta-D-glucose 6-phosphate(2-)  (intracellular)
   Genes: XBJ1_4002 or MetaCyc_GHLH_3996_MONOMER

35. Arbutin 6-phosphate glucohydrolase (MNXR15930_i), EC 3.2.1.86
   H2O + arbutin 6-phosphate <-> hydroquinone + beta-D-glucose 6-phosphate(2-)  (intracellular)
   Genes: XBJ1_3726 or MetaCyc_GHLH_3724_MONOMER

36. Salicin 6-phosphate glucohydrolase (MNXR54928_i), EC 3.2.1.86
   H2O + salicin-6-phosphate <-> salicyl alcohol + beta-D-glucose 6-phosphate(2-)  (intracellular)
   Genes: XBJ1_3726 or MetaCyc_GHLH_3724_MONOMER

37. ATP:beta-D-glucose 6-phosphotransferase (MNXR5673_i), EC 2.7.1.1, 2.7.1.2
   H(+) + beta-D-glucose 6-phosphate(2-) + ADP <-> beta-D-glucose + ATP  (intracellular)

38. D-glucose 1-epimerase (MNXR6549_i), EC 5.1.3.3
   beta-D-glucose <-> alpha-D-glucose  (intracellular)

39. ADP:D-fructose-6-phosphate 1-phosphotransferase (MNXR39702_i), EC 2.7.1.146
   H(+) + AMP + D-fructofuranose 1,6-bisphosphate(4-) <-> ADP + beta-D-fructofuranose 6-phosphate(2-)  (intracellular)
   Genes: XBJ1_0346 or XBJ1_4302

Genes: XBJ1_3083, MetaCyc_GHLH_3065_MONOMER, XBJ1_0925, XBJ1_2430, XBJ1_3896, MetaCyc_GHLH_2416_MONOMER, MetaCyc_GHLH_3889_MONOMER, XBJ1_3455, XBJ1_3487, XBJ1_3488, XBJ1_4194, XBJ1_4195, XBJ1_3453, XBJ1_3454, MetaCyc_GHLH_3451_MONOMER, XBJ1_2231, XBJ1_2503, XBJ1_3013, XBJ1_2510, MetaCyc_GHLH_2219_MONOMER, MetaCyc_GHLH_2490_MONOMER, XBJ1_3651, MetaCyc_GHLH_3649_MONOMER, XBJ1_1038, XBJ1_3521, MetaCyc_GHLH_1037_MONOMER, MetaCyc_GHLH_3517_MONOMER, XBJ1_2452, MetaCyc_GHLH_2437_MONOMER, XBJ1_4297, MetaCyc_GHLH_4300_MONOMER, XBJ1_4302, XBJ1_0346, MetaCyc_GHLH_4305_MONOMER, MetaCyc_GHLH_344_MONOMER, XBJ1_3127, XBJ1_4002, MetaCyc_GHLH_3996_MONOMER, XBJ1_1074, MetaCyc_GHLH_1073_MONOMER, XBJ1_2453, XBJ1_1056, XBJ1_1057, XBJ1_3082, MetaCyc_GHLH_3064_MONOMER, XBJ1_3726, MetaCyc_GHLH_3724_MONOMER, XBJ1_0071, XBJ1_4275, MetaCyc_GHLH_70_MONOMER, XBJ1_0050, MetaCyc_GHLH_51_MONOMER, XBJ1_0639, MetaCyc_GHLH_347_MONOMER, XBJ1_0821, MetaCyc_GHLH_78_MONOMER, MetaCyc_GHLH_3063_MONOMER